Lipopolysaccharide biosynthesis in Neisseria mucosa
Subsystem of 488.146 (emmamglass/PATHGENN), a genome-scale metabolic model of Neisseria mucosa. It holds 20 reactions and 24 genes.
The model file names no subsystems; reactions are grouped by the subsystem or pathway that their identifiers have in BiGG, VMH, KEGG or MetaCyc, so a group may be only a fragment of its pathway.
Identifiers like nfv:FAH67_04905 are KEGG genes, often of other species, which seem to stand in for this genome's matching genes.

- H2O + Phosphoenolpyruvate + D-Arabinose5-phosphate -> 3-Deoxy-D-manno-octulosonate8-phosphate + Phosphate in the cytosol. 2-Dehydro-3-deoxy-D-octonate-8-phosphate (EC 2.5.1.55, 4.1.2.16), encoded by nfv:FAH67_04905.
- H2O + 3-Deoxy-D-manno-octulosonate8-phosphate -> Phosphate + KDO in the cytosol. 3-Deoxy-Manno-Octulosonate-8-Phosphatase (EC 3.1.3.45), encoded by nsf:FAH66_07200.
- KDO + CTP -> CMP-KDO + PPi + H+ in the cytosol. CTP:3-deoxy-D-manno-octulosonate cytidylyltransferase (EC 2.7.7.38), encoded by nsf:FAH66_02510 or lyj:FKV23_08795.
- KDO-lipid IV(A) + CMP-KDO <-> kdo2-lipid iva + CMP + H+ in the cytosol. Cmp-3-Deoxy-D-Manno-Oct-2-Ulosonate:(Kdo)-Lipid Iva 3-Deoxy-D-Manno-Oct-2-Ulosonate Transferase (EC 2.4.99.13), encoded by hor:Hore_18890 or hhl:Halha_2401 or nfv:FAH67_08885.
- kdo2-lipid iva + Dodecanoyl-ACP <-> Lauroyl-KDO2-lipid IV(A) + ACP in the cytosol. LAUROYLACYLTRAN-RXN (EC 2.3.1.-, 2.3.1.241), encoded by nfv:FAH67_10780 or nsf:FAH66_01035 or glo:Glov_2207.
- kdo2-lipid a + ACP <-> Lauroyl-KDO2-lipid IV(A) + Myristoyl-ACP in the cytosol. Endotoxin Synthesis (myristoyl transferase) (EC 2.3.1.-), encoded by btrh:F543_17070.
- UDP-2,3-bis(3-hydroxytetradecanoyl)glucosamine + ACP <-> UDP-3-O-(beta-hydroxymyristoyl)-D-glucosamine + HMA in the cytosol. (3R)-3-Hydroxymyristoyl-[Acyl-Carrier Protein]:Udp-3-O-[(3R)-3-Hydroxymyristoyl]-Alpha-D-Glucosamine N-Acetyltransferase (EC 2.3.1.191), encoded by nfv:FAH67_08830.
- UDP-3-O-(beta-hydroxymyristoyl)-N-acetylglucosamine + H2O <-> Acetate + UDP-3-O-(beta-hydroxymyristoyl)-D-glucosamine in the cytosol. LpxC deacetylase (EC 3.5.1.108), encoded by nfv:FAH67_09480 or bhp:BHAMNSH16_10135.
- UDP-N-acetylglucosamine + H+ + HMA <-> UDP-3-O-(beta-hydroxymyristoyl)-N-acetylglucosamine + ACP in the cytosol. (R)-3-Hydroxytetradecanoly-[Acyl-Carrier-Protein]:Udp-N-Acetyl-Glucosamine 3-O-(3-Hydroxytetradecanoyl)Transferase (EC 2.3.1.129), encoded by nfv:FAH67_08840.
- CMP-KDO + Lipid IV(A) <-> KDO-lipid IV(A) + CMP + H+ in the cytosol. Cmp-3-Deoxy-D-Manno-Oct-2-Ulosonate:Lipid Iva 3-Deoxy-D-Manno-Oct-2-Ulosonate Transferase (EC 2.4.99.12), encoded by hor:Hore_18890 or hhl:Halha_2401 or nfv:FAH67_08885.
- (5R)-5-[(1R)-1-hydroxy-2-(phosphonatooxy)ethyl]-1-O-phosphonato-alpha-D-lyxopyranose + H2O <-> 1-O-phosphonato-D-glycero-alpha-D-manno-heptopyranose + Phosphate in the cytosol. D-Glycero-Alpha-D-Manno-Heptose 1,7-Bisphosphate 7-Phosphohydrolase (EC 3.1.3.83), encoded by nfv:FAH67_10690.
- H2O + UDP-2,3-bis(3-hydroxytetradecanoyl)glucosamine -> 2 H+ + UMP + Lipid X in the cytosol. Udp-2,3-Diacylglucosamine Pyrophosphatase (EC 3.6.1.54), encoded by nsf:FAH66_07045.
- UDP-2,3-bis(3-hydroxytetradecanoyl)glucosamine + Lipid X <-> Lipid A disaccharide + UDP in the cytosol. Udp-2,3-Bis(3-Hydroxytetradecanoyl)Glucosamine:2,3-Bis-(3-Hydroxytetradecanoyl)-Alpha-D-Glucosaminyl-1-Phosphate 2,3-Bis(3-Hydroxytetradecanoyl)-Glucosaminyltransferase (EC 2.4.1.182), encoded by nfv:FAH67_08845.
- ATP + Lipid A disaccharide <-> Lipid IV(A) + ADP + H+ in the cytosol. Lipid-A 4'-Kinase (EC 2.7.1.130), encoded by vei:Veis_4893 or nfv:FAH67_02375.
- Sedoheptulose7-phosphate <-> D-Glycero-D-manno-heptose7-phosphate in the cytosol. sedoheptulose 7-phosphate isomerase (EC 5.3.1.28), encoded by nfv:FAH67_10405.
- D-Glycero-D-manno-heptose7-phosphate + ATP <-> ADP + H+ + D-Glycero-D-manno-heptose1-7-bisphosphate in the cytosol. D-glycero-D-manno-heptose 7-phosphate kinase (EC 2.7.1.167), encoded by nsf:FAH66_02530.
- D-Glycero-D-manno-heptose1-7-bisphosphate + H2O <-> Phosphate + D-Glycero-D-manno-heptose1-phosphate in the cytosol. D-Glycero-Beta-D-Manno-Heptose 1,7-Bisphosphate 7-Phosphohydrolase (EC 3.1.3.82), encoded by nfv:FAH67_10690.
- D-Glycero-D-manno-heptose1-phosphate + ATP -> ADP-D-glycero-D-manno-heptose + PPi in the cytosol. D-glycero-D-manno-hepose 1-phosphate adenyltransferase (EC 2.7.7.70), encoded by nsf:FAH66_10085.
- ADP-D-glycero-D-manno-heptose <-> ADP-L-glycero-D-manno-heptose in the cytosol. ADP-D-glycero-D-manno-heptose 6-epimerase (EC 5.1.3.20), encoded by nsf:FAH66_02535.
- Sedoheptulose7-phosphate <-> (5R)-5-[(1R)-1-hydroxy-2-(phosphonatooxy)ethyl]-alpha-D-lyxopyranose in the cytosol. D-glycero-alpha-D-manno-heptose 7-phosphate aldose-ketose-isomerase (EC 5.3.1.28), encoded by nfv:FAH67_10405.